L-histidine biosynthesis in an organism or community that the file does not name
Subsystem of Model Exported from COBRA Toolbox (duartetorreserick/Genome-scale_metabolic_reconstruction), a genome-scale metabolic model of an organism or community that the file does not name. It holds 10 reactions and 10 genes.
The model file names no subsystems; reactions are grouped by the subsystem or pathway that their identifiers have in BiGG, VMH, KEGG or MetaCyc, so a group may be only a fragment of its pathway.

reaction | equation | compartment | EC | gene rule | PMID
L-Histidinol-phosphate phosphohydrolase | H2O + L-histidinol phosphate -> phosphate + histidinol | cytosol | 3.1.3.15 | G_PHVUL.009G005100 | -
L-Histidinol:NAD+ oxidoreductase | NAD+ + histidinol <-> H+ + NADH + histidinal | cytosol | - | G_PHVUL.006G126900 or G_PHVUL.002G198300 | -
L-Histidinal:NAD+ oxidoreductase | H2O + NAD+ + histidinal -> 2 H+ + NADH + L-histidine | cytosol | - | G_PHVUL.006G126900 or G_PHVUL.002G198300 | -
1-(5-Phospho-D-ribosyl)-ATP:pyrophosphate phosphoribosyl-transferase | H+ + ATP + 5-phospho-alpha-D-ribose 1-diphosphate -> diphosphate + 1-(5-phospho-beta-D-ribosyl)-ATP | cytosol | 2.4.2.17 | G_PHVUL.006G218100 | -
Phosphoribosyl-ATP pyrophosphohydrolase | H2O + 1-(5-phospho-beta-D-ribosyl)-ATP -> 2 H+ + diphosphate + 1-(5-phospho-beta-D-ribosyl)-AMP | cytosol | 3.6.1.31 | G_PHVUL.001G082700 | -
1-(5-phospho-D-ribosyl)-AMP 1,6-hydrolase | H2O + 1-(5-phospho-beta-D-ribosyl)-AMP -> 1-(5-phospho-beta-D-ribosyl)-5-[(5-phosphoribosylamino)methylideneamino]imidazole-4-carboxamide | cytosol | 3.5.4.19 | G_PHVUL.001G082700 | -
N-(5'-Phospho-D-ribosylformimino)-5-amino-1- | 1-(5-phospho-beta-D-ribosyl)-5-[(5-phosphoribosylamino)methylideneamino]imidazole-4-carboxamide -> phosphoribulosylformimino-AICAR-phosphate | cytosol | 5.3.1.16 | G_PHVUL.009G260700 | -
Imidazole-glycerol-3-phosphate synthase | phosphoribulosylformimino-AICAR-phosphate + L-glutamine -> H+ + L-glutamate + 5-amino-1-(5-phospho-D-ribosyl)imidazole-4-carboxamide + D-erythro-imidazole-glycerol-phosphate | cytosol | 4.3.2.10 | G_PHVUL.006G046400 | -
D-erythro-1-(Imidazol-4-yl)glycerol 3-phosphate hydro-lyase | D-erythro-imidazole-glycerol-phosphate -> H2O + imidazole acetol-phosphate | cytosol | 4.2.1.19 | G_PHVUL.007G275100 or G_PHVUL.007G057200 | -
5-Amino-2-oxopentanoate:2-oxoglutarate aminotransferase | 2-oxoglutarate + L-histidinol phosphate <-> L-glutamate + imidazole acetol-phosphate | cytosol | 2.6.1.9 | G_PHVUL.004G083900 | -

Genes: G_PHVUL.009G005100, G_PHVUL.006G126900, G_PHVUL.002G198300, G_PHVUL.006G218100, G_PHVUL.009G260700, G_PHVUL.006G046400, G_PHVUL.001G082700, G_PHVUL.004G083900, G_PHVUL.007G275100, G_PHVUL.007G057200